Oxidative phosphorylation - Staphylococcus aureus subsp. aureus SA268 (CA-MRSA)
KEGG pathway saug00190
Organism: Staphylococcus aureus subsp. aureus SA268 (CA-MRSA) (Prokaryotes > Bacteria > Bacilli > Staphylococcus)
The steps and any description are KEGG's general ones. This genome's genes are matched to them by orthology.
Class: Metabolism > Energy metabolism

Reactions:
Succinate + Quinone => Fumarate + Hydroquinone. Quinone + Succinate <=> Hydroquinone + Fumarate (R02164, EC 1.3.5.1). Catalysed by succinate dehydrogenase flavoprotein subunit: sdhA (SA268_1037); succinate dehydrogenase iron-sulfur subunit: sdhB (SA268_1038); succinate dehydrogenase cytochrome b subunit: sdhC (SA268_1036).

Other genes on the map:
SA268_0823: putative pyridine nucleotide-disulfide oxidoreductase [K03885; EC 1.6.5.9]
ctaB (SA268_1004): putative protoheme IX farnesyltransferase [K02257; EC 2.5.1.141]
ctaA (SA268_1003): putative heme A synthase [K02259; EC 1.17.99.9]
qoxD (SA268_0946): putative quinol oxidase polypeptide IV [K02829; EC 7.1.1.5]
qoxC (SA268_0947): putative quinol oxidase polypeptide III [K02828; EC 7.1.1.5]
qoxB (SA268_0948): putative quinol oxidase polypeptide I [K02827; EC 7.1.1.5]
qoxA (SA268_0949): putative quinol oxidase polypeptide II precursor [K02826; EC 7.1.1.5]
SA268_0974: putative cytochrome ubiquinol oxidase [K00425; EC 7.1.1.7]
SA268_0975: putative membrane protein [K00426; EC 7.1.1.7]
atpA (SA268_2018): ATP synthase alpha chain [K02111; EC 7.1.2.2, 7.2.2.1]
atpD (SA268_2016): ATP synthase beta chain [K02112; EC 7.1.2.2, 7.2.2.1]
atpG (SA268_2017): ATP synthase gamma chain [K02115]
atpH (SA268_2019): putative ATP synthase delta chain [K02113]
atpC (SA268_2015): ATP synthase epsilon chain [K02114]
atpB (SA268_2022): ATP synthase subunit a [K02108]
atpF (SA268_2020): putative ATP synthase subunit b [K02109]
atpE (SA268_2021): ATP synthase subunit c [K02110]
ppaC (SA268_1916): manganese-dependent inorganic pyrophosphatase [K15986; EC 3.6.1.1]

Modules complete in this genome:
Cytochrome aa3-600 menaquinol oxidase (M00416)
F-type ATPase, prokaryotes and chloroplasts (M00157)
